Lactobacillus salivarius strain KLA002 (Tjmoutinho/Lactobacillus): Atrazine degradation
Organism: Ligilactobacillus salivarius
4 reactions and 3 genes.
The model file names no subsystems; reactions are grouped by the subsystem or pathway that their identifiers have in BiGG, VMH, KEGG or MetaCyc, so a group may be only a fragment of its pathway.

reaction | equation | compartment | EC | gene rule | PMID
rxn04779 | H2O + H+ + Cyromazine <=> NH3 + N-Cyclopropylammeline | cytosol | 3.5.4.- | 1624__SBML_DOTTSBML_DOT__peg_._272 | -
rxn04780 | H2O + H+ + N-Cyclopropylammeline <=> NH3 + N-Cyclopropylammelide | cytosol | 3.5.4.- | 1624__SBML_DOTTSBML_DOT__peg_._272 | -
rxn04781 | H2O + H+ + N-Cyclopropylammelide <=> Cyanuric acid + Cyclopropylamine | cytosol | 3.5.4.- | 1624__SBML_DOTTSBML_DOT__peg_._272 | -
biuret amidohydrolase | H2O + Biuret <=> NH3 + Allophanate | cytosol | 3.5.1.84 | 1624__SBML_DOTTSBML_DOT__peg_._1125 or 1624__SBML_DOTTSBML_DOT__peg_._2126 | -

Genes: 1624__SBML_DOTTSBML_DOT__peg_._272, 1624__SBML_DOTTSBML_DOT__peg_._1125, 1624__SBML_DOTTSBML_DOT__peg_._2126